CoA synthesis in Helicobacter pylori GAM263BFi
Subsystem of AGORA2 Helicobacter pylori GAM263BFi, a genome-scale metabolic model of Helicobacter pylori GAM263BFi, version 2.01. It holds 11 reactions and 10 genes.
Reactions are grouped by the subsystem they have in other AGORA2 strains.

1. acyl-carrier protein synthase, EC 2.7.8.7
   apoprotein + Coenzyme A -> acyl carrier protein + proton + adenosine 3,5-bismonophosphate(4-)  (cytoplasm)
   Genes: HMPREF1419_RS04715

2. 3-methyl-2-oxobutanoate hydroxymethyltransferase, EC 2.1.2.11
   3-methyl-2-oxobutanoate + Water + 5,10-Methylenetetrahydrofolate -> 2-Dehydropantoate + 5,6,7,8-Tetrahydrofolate  (cytoplasm)
   Genes: 1159047.3.67.peg

3. 2 dehydropantoate 2 reductase, EC 1.1.1.169
   2-Dehydropantoate + proton + Nicotinamide adenine dinucleotide phosphate - reduced <-> Nicotinamide adenine dinucleotide phosphate + (R)-Pantoate  (cytoplasm)
   Genes: WP_025451392.1 or HMPREF1419_RS06305

4. pantothenate synthase, EC 6.3.2.1
   beta-alanine + ATP + (R)-Pantoate -> AMP + proton + (R)-Pantothenate + Diphosphate  (cytoplasm)
   Genes: 1159047.3.1056.peg

5. Pantothenate Kinase, EC 2.7.1.33
   ATP + (R)-Pantothenate -> D-4-Phosphopantothenate + ADP + proton  (cytoplasm)
   Genes: 1159047.3.294_9.peg

6. Phosphopantothenate-Cysteine Ligase, EC 6.3.2.-, 6.3.2.5
   D-4-Phosphopantothenate + ATP + L-cysteine -> N-((R)-4-Phosphopantothenoyl)-L-cysteine + AMP + proton + Diphosphate  (cytoplasm)
   Genes: HMPREF1419_RS04595

7. Phosphopantothenoylcysteine Decarboxylase, EC 4.1.1.36
   N-((R)-4-Phosphopantothenoyl)-L-cysteine + proton -> Carbon dioxide + Pantetheine 4-phosphate  (cytoplasm)
   Genes: 1159047.3.136.peg

8. Phosphopantetheine Adenylyltransferase (Ec 2.7.7.3)
   ATP + proton + Pantetheine 4-phosphate -> Dephospho-CoA + Diphosphate  (cytoplasm)
   Genes: 1159047.3.617_15.peg

9. Dephospho Coenzyme A Kinase, EC 2.7.1.24
   ATP + Dephospho-CoA -> ADP + Coenzyme A + proton  (cytoplasm)
   Genes: 1159047.3.127_12.peg

10. ATP:Pantothenate 4-Phosphotransferase, EC 2.7.1.33
   ATP + pantetheine <-> ADP + proton + Pantetheine 4-phosphate  (cytoplasm)
   Genes: 1159047.3.294_9.peg

11. (R)-4-Phosphopantothenate:L-Cysteine Ligase Ec:6.3.2.5
   D-4-Phosphopantothenate + CTP + L-cysteine -> N-((R)-4-Phosphopantothenoyl)-L-cysteine + CMP + proton + Diphosphate  (cytoplasm)
   Genes: 1159047.3.136.peg

Genes: HMPREF1419_RS04715, 1159047.3.127_12.peg, WP_025451392.1, HMPREF1419_RS06305, 1159047.3.67.peg, 1159047.3.1056.peg, 1159047.3.294_9.peg, 1159047.3.136.peg, HMPREF1419_RS04595, 1159047.3.617_15.peg